Cardiolipin Biosynthesis CL(18:2(9Z,12Z)/20:4(5Z,8Z,11Z,14Z)/20:2(11Z,14Z)/22:6(4Z,7Z,10Z,13Z,16Z,19Z)) (SMP0658239)

Organism: Rattus norvegicus
Category: Metabolite Pathway / Metabolic

Summary
Cardiolipin (CL) is an important component of the inner mitochondrial membrane where it constitutes about 20% of the total lipid composition. It is essential for the optimal function of numerous enzymes that are involved in mitochondrial energy metabolism (Wikipedia). Cardiolipin biosynthesis occurs mainly in the mitochondria, but there also exists an alternative synthesis route for CDP-diacylglycerol that takes place in the endoplasmic reticulum. This second route may supplement this pathway. All membrane-localized enzymes are coloured dark green in the image. First, dihydroxyacetone phosphate (or glycerone phosphate) from glycolysis is used by the cytosolic enzyme glycerol-3-phosphate dehydrogenase [NAD(+)] to synthesize sn-glycerol 3-phosphate. Second, the mitochondrial outer membrane enzyme glycerol-3-phosphate acyltransferase esterifies an acyl-group to the sn-1 position of sn-glycerol 3-phosphate to form 1-acyl-sn-glycerol 3-phosphate (lysophosphatidic acid or LPA). Third, the enzyme 1-acyl-sn-glycerol-3-phosphate acyltransferase converts LPA into phosphatidic acid (PA or 1,2-diacyl-sn-glycerol 3-phosphate) by esterifying an acyl-group to the sn-2 position of the glycerol backbone. PA is then transferred to the inner mitochondrial membrane to continue cardiolipin synthesis. Fourth, magnesium-dependent phosphatidate cytidylyltransferase catalyzes the conversion of PA into CDP-diacylglycerol. Fifth, CDP-diacylglycerol--glycerol-3-phosphate 3-phosphatidyltransferase synthesizes phosphatidylglycerophosphate (PGP). Sixth, phosphatidylglycerophosphatase and protein-tyrosine phosphatase dephosphorylates PGP to form phosphatidylglycerol (PG). Last, cardiolipin synthase catalyzes the synthesis of cardiolipin by transferring a phosphatidyl group from a second CDP-diacylglycerol to PG. It requires a divalent metal cation cofactor.

References
PMID 15057822, PMID 22673903, PMID 15489334, PMID 15632090